Lactobacillus paracasei NRIC 1917 (Tjmoutinho/Lactobacillus): Porphyrin and chlorophyll metabolism
Organism: Lacticaseibacillus paracasei NRIC 1917
14 reactions and 3 genes.
The model file names no subsystems; reactions are grouped by the subsystem or pathway that their identifiers have in BiGG, VMH, KEGG or MetaCyc, so a group may be only a fragment of its pathway.

reaction | equation | compartment | EC | gene rule | PMID
rxn06937_c: L-Glutamate:tRNA(Glu) ligase (AMP-forming) | ATP + L-Glutamate + tRNA-Glu => PPi + AMP + H+ + L-Glutamyl-tRNA-Glu | cytosol | 6.1.1.17, 6.1.1.24 | 1435039_._3_._peg_._2148 | -
rxn02303_c: Coproporphyrinogen:oxygen oxidoreductase(decarboxylating) | O2 + 2 H+ + CoproporphyrinogenIII <=> 2 H2O + 2 CO2 + ProtoporphyrinogenIX | cytosol | 1.3.3.3 | 1435039_._3_._peg_._13 | -
rxn00224_c: protoheme ferro-lyase (protoporphyrin-forming) | Protoporphyrin + Fe2+ <=> Heme + 2 H+ | cytosol | 4.99.1.1 | 1435039_._3_._peg_._886 | -
rxn02897_c: Nicotinate-nucleotide:dimethylbenzimidazole phospho-D-ribosyltransferase | Nicotinate ribonucleotide + Dimethylbenzimidazole => H+ + Niacin + alpha-Ribazole 5'-phosphate | cytosol | 2.4.2.21 | - | -
rxn03150_c: alpha-ribazole 5-phosphate phosphatase | H2O + alpha-Ribazole 5'-phosphate => Phosphate + alpha-Ribazole | cytosol | 3.1.3.73 | - | -
rxn03538_c: Adenosylcobalamin 5'-phosphate synthase | alpha-Ribazole + Adenosylcobinamide-GDP => H+ + GMP + Calomide | cytosol | 2.7.8.26 | - | -
rxn05029_c: ATP:cobinamide Cobeta-adenosyltransferase | ATP + H+ + Cobinamide => Triphosphate + Adenosyl cobinamide | cytosol | 2.5.1.17 | - | -
rxn03536_c: Adenosyl cobinamide kinase | ATP + Adenosyl cobinamide => ADP + H+ + Adenosyl cobinamide phosphate | cytosol | 2.7.1.156 | - | -
rxn03537_c: Adenosyl cobinamide phosphate guanyltransferase | GTP + Adenosyl cobinamide phosphate => PPi + H+ + Adenosylcobinamide-GDP | cytosol | 2.7.7.62 | - | -
rxn02304_c: Protoporphyrinogen-IX:oxygen oxidoreductase | 6 H2O + 2 Protoporphyrin => 3 O2 + 2 ProtoporphyrinogenIX | cytosol | 1.3.3.4 | - | -
rxn02288_c: Uroporphyrinogen-III carboxy-lyase | 4 CO2 + CoproporphyrinogenIII => 4 H+ + UroporphyrinogenIII | cytosol | 4.1.1.37 | - | -
rxn02287_c: S-Adenosyl-L-methionine:uroporphyrin-III C-methyltransferase | 2 S-Adenosyl-L-methionine + UroporphyrinogenIII => 2 S-Adenosyl-homocysteine + H+ + Precorrin 2 | cytosol | 2.1.1.107 | - | -
rxn02774_c: S-Adenosyl-L-methionine:uroporphyrin-III C-methyltransferase | NAD + Precorrin 2 => NADH + 2 H+ + Sirohydrochlorin | cytosol | 1.3.1.76 | - | -
rxn02056_c: S-Adenosyl-L-methionine:uroporphyrin-III C-methyltransferase | Sirohydrochlorin + Fe2+ => 2 H+ + Siroheme | cytosol | 4.99.1.4 | - | -